# Cardiolipin Biosynthesis CL(8:0/16:0/17:0/18:2(9Z,11Z)) (PW319782)

Organism: Mus musculus
Category: Metabolic
Propagated by homology from PW236141

## Description
Cardiolipin (CL) is an important component of the inner mitochondrial membrane where it constitutes about 20% of the total lipid composition. It is essential for the optimal function of numerous enzymes that are involved in mitochondrial energy metabolism (Wikipedia). Cardiolipin biosynthesis occurs mainly in the mitochondria, but there also exists an alternative synthesis route for CDP-diacylglycerol that takes place in the endoplasmic reticulum. This second route may supplement this pathway. All membrane-localized enzymes are coloured dark green in the image. First, dihydroxyacetone phosphate (or glycerone phosphate) from glycolysis is used by the cytosolic enzyme glycerol-3-phosphate dehydrogenase [NAD(+)] to synthesize sn-glycerol 3-phosphate. Second, the mitochondrial outer membrane enzyme glycerol-3-phosphate acyltransferase esterifies an acyl-group to the sn-1 position of sn-glycerol 3-phosphate to form 1-acyl-sn-glycerol 3-phosphate (lysophosphatidic acid or LPA). Third, the enzyme 1-acyl-sn-glycerol-3-phosphate acyltransferase converts LPA into phosphatidic acid (PA or 1,2-diacyl-sn-glycerol 3-phosphate) by esterifying an acyl-group to the sn-2 position of the glycerol backbone. PA is then transferred to the inner mitochondrial membrane to continue cardiolipin synthesis. Fourth, magnesium-dependent phosphatidate cytidylyltransferase catalyzes the conversion of PA into CDP-diacylglycerol. Fifth, CDP-diacylglycerol--glycerol-3-phosphate 3-phosphatidyltransferase synthesizes phosphatidylglycerophosphate (PGP). Sixth, phosphatidylglycerophosphatase and protein-tyrosine phosphatase dephosphorylates PGP to form phosphatidylglycerol (PG). Last, cardiolipin synthase catalyzes the synthesis of cardiolipin by transferring a phosphatidyl group from a second CDP-diacylglycerol to PG. It requires a divalent metal cation cofactor.

## Proteins
Glycerol-3-phosphate dehydrogenase [NAD(+)], cytoplasmic (Gpd1, P13707); Glycerol-3-phosphate dehydrogenase [NAD(+)], cytoplasmic (Gpd1, Q5DTS5); 1-Acyl-sn-glycerol-3-phosphate acyltransferase epsilon (Agpat5, Q9D1E8); 1-acyl-sn-glycerol-3-phosphate acyltransferase epsilon (Agpat5, Q8CGN6); Phosphatidate cytidylyltransferase 2 (Cds2, Q99L43); Phosphatidate cytidylyltransferase 2 (Cds2, Q6NSU1); CDP-diacylglycerol--glycerol-3-phosphate 3-phosphatidyltransferase, mitochondrial (Pgs1, Q8BHF7); CDP-diacylglycerol--glycerol-3-phosphate 3-phosphatidyltransferase, mitochondrial (Pgs1, Q8R4R7); Phosphatidylglycerophosphatase and protein-tyrosine phosphatase 1 (Ptpmt1, Q66GT5); Phosphatidylglycerophosphatase and protein-tyrosine phosphatase 1 (Ptpmt1, Q9D622); Glycerol-3-phosphate acyltransferase; Cardiolipin synthase

## Genes in the diagram
Gpam, Crls1

## Metabolites
Coenzyme A; Cytidine monophosphate; Cytidine triphosphate; Dihydroxyacetone phosphate; Glycerol 3-phosphate; Hydrogen Ion; LysoPA(8:0/0:0); NAD; NADH; Octanoyl-CoA; PA(8:0/16:0); PG(16:0/16:0); Phosphate; Pyrophosphate; Water

## Reactions among these elements
1. Dihydroxyacetone phosphate + NADH => Glycerol 3-phosphate + NAD; enzyme: Glycerol-3-phosphate dehydrogenase [NAD(+)], cytoplasmic (Gpd1)
2. Octanoyl-CoA + Glycerol 3-phosphate => Coenzyme A + LysoPA(8:0/0:0); enzyme: Glycerol-3-phosphate acyltransferase (Gpam)